# De Novo Triacylglycerol Biosynthesis TG(18:0/14:1(9Z)/18:2(9Z,12Z)) (SMP0018407, PW019282)

Organism: Homo sapiens
Category: Metabolite Pathway / Metabolic

## Description
A triglyceride (TG, triacylglycerol, TAG, or triacylglyceride) is an ester derived from glycerol and three fatty acids. Triglycerides are the main constituents of body fat in humans and other animals, as well as vegetable fat. They are also present in the blood to enable the bidirectional transference of adipose fat and blood glucose from the liver, and are a major component of human skin oils. (Wikipedia) De novo biosynthesis of triglycerides is also known as the phosphatidic acid pathway, and it is mainly associated with the liver and adipose tissue. All membrane-localized enzymes are coloured dark green in the image. First, dihydroxyacetone phosphate (or glycerone phosphate) from glycolysis is used by the cytosolic enzyme glycerol-3-phosphate dehydrogenase [NAD(+)] to synthesize sn-glycerol 3-phosphate. Second, the mitochondrial outer membrane enzyme glycerol-3-phosphate acyltransferase esterifies an acyl-group to the sn-1 position of sn-glycerol 3-phosphate to form 1-acyl-sn-glycerol 3-phosphate (lysophosphatidic acid or LPA). The next three steps are localized to the endoplasmic reticulum membrane. The enzyme 1-acyl-sn-glycerol-3-phosphate acyltransferase converts LPA into phosphatidic acid (1,2-diacyl-sn-glycerol 3-phosphate) by esterifying an acyl-group to the sn-2 position of the glycerol backbone. Next, magnesium-dependent phosphatidate phosphatase catalyzes the conversion of phosphatidic acid into diacylglycerol. Last, the enzyme diacylglycerol O-acyltransferase synthesizes triacylglycerol from diacylglycerol and a fatty acyl-CoA.

## Steps
1. NADH + Dihydroxyacetone phosphate + Hydrogen Ion => NAD + Glycerol 3-phosphate; catalysed by Glycerol-3-phosphate dehydrogenase [NAD(+)], cytoplasmic (GPD1)
2. Stearoyl-CoA + Glycerol 3-phosphate => Coenzyme A + LPA(18:0/0:0); catalysed by Glycerol-3-phosphate acyltransferase 1, mitochondrial (GPAM)
3. LPA(18:0/0:0) + Myristoleoyl-CoA => Coenzyme A + PA(18:0/14:1(9Z)); catalysed by 1-acyl-sn-glycerol-3-phosphate acyltransferase alpha (AGPAT1)
4. Water + PA(18:0/14:1(9Z)) => DG(18:0/14:1(9Z)/0:0) + Phosphate; catalysed by Phosphatidate phosphatase LPIN1 (LPIN1)
5. Linoleoyl-CoA + DG(18:0/14:1(9Z)/0:0) => Coenzyme A + TG(18:0/14:1(9Z)/18:2(9Z,12Z)); catalysed by Diacylglycerol O-acyltransferase 1 (DGAT1)

## Linked pathways
Glycolysis via Dihydroxyacetone phosphate

## Proteins
Glycerol-3-phosphate acyltransferase 1, mitochondrial (GPAM, Q9HCL2); Glycerol-3-phosphate dehydrogenase [NAD(+)], cytoplasmic (GPD1, P21695); 1-acyl-sn-glycerol-3-phosphate acyltransferase alpha (AGPAT1, Q99943); Diacylglycerol O-acyltransferase 1 (DGAT1, O75907); Phosphatidate phosphatase LPIN1 (LPIN1, Q14693)

## Metabolites
Coenzyme A; DG(18:0/14:1(9Z)/0:0); Dihydroxyacetone phosphate; Glycerol 3-phosphate; Hydrogen Ion; LPA(18:0/0:0); Linoleoyl-CoA; Myristoleoyl-CoA; NAD; NADH; PA(18:0/14:1(9Z)); Phosphate; Stearoyl-CoA; TG(18:0/14:1(9Z)/18:2(9Z,12Z)); Water

## References
PMID 18238778, PMID 21873652, PMID 16214399, PMID 8944226, PMID 24549054, PMID 7772607, PMID 14702039, PMID 17974005